Pathway: Metabolic pathways - Meriones unguiculatus (Mongolian gerbil) (part 6 of 15)
KEGG pathway mun01100
Organism: Meriones unguiculatus (Mongolian gerbil) (Eukaryotes > Animals > Mammals > Rodents)
Derived from the reference map by orthology, which does not show that the pathway is active here.

## GABA biosynthesis, eukaryotes, putrescine => GABA (module M00135, complete in this genome)
4. 4-Acetamidobutanoate <=> 4-Aminobutanoate. Reaction R01987. No gene is listed for this step.

## Lactosylceramide biosynthesis (module M00066, complete in this genome)
1. N-Acylsphingosine <=> Glucosylceramide. UDP-glucose + N-Acylsphingosine <=> UDP + Glucosylceramide (R01497, EC 2.4.1.80). Catalysed by ceramide glucosyltransferase: Ugcg (110566762).
2. Glucosylceramide <=> Lactosylceramide. Glucosylceramide + UDP-alpha-D-galactose <=> Lactosylceramide + UDP (R03354, EC 2.4.1.274). Catalysed by beta-1,4-galactosyltransferase 6: B4galt6 (110541438); beta-1,4-galactosyltransferase 5: B4galt5 (110548985).

## Glutathione biosynthesis, glutamate => glutathione (module M00118, complete in this genome)
1. L-Glutamate <=> gamma-L-Glutamyl-L-cysteine. ATP + L-Glutamate + L-Cysteine <=> ADP + Orthophosphate + gamma-L-Glutamyl-L-cysteine (R00894, EC 6.3.2.2). Catalysed by glutamate---cysteine ligase catalytic subunit: Gclc (110552278); glutamate---cysteine ligase regulatory subunit: Gclm (110553216).
2. gamma-L-Glutamyl-L-cysteine <=> Glutathione. ATP + gamma-L-Glutamyl-L-cysteine + Glycine <=> ADP + Orthophosphate + Glutathione (R00497, EC 6.3.2.3). Catalysed by glutathione synthase: Gss (110550556).

## Cholecalciferol biosynthesis (module M00103, complete in this genome)
1. 7-Dehydrocholesterol <=> Vitamin D3. 7-Dehydrocholesterol + hn <=> Vitamin D3 (R03311). Non-enzymatic.
2. Vitamin D3 <=> Calcidiol. Calcidiol + [Oxidized NADPH---hemoprotein reductase] + H2O <=> Vitamin D3 + [Reduced NADPH---hemoprotein reductase] + Oxygen (R03611, EC 1.14.14.24). Catalysed by vitamin D 25-hydroxylase: 110549426.
3. Calcidiol <=> Calcitriol. Calcidiol + 2 Reduced adrenal ferredoxin + 2 H+ + Oxygen <=> Calcitriol + Oxidized adrenal ferredoxin + H2O (R03610, EC 1.14.15.18). Catalysed by calcidiol 1-monooxygenase (25-hydroxyvitamin D3 1alpha-hydroxylase): 110561784.

## Sphingosine degradation (module M00100, complete in this genome)
1. Sphingosine <=> Sphingosine 1-phosphate. Sphingosine + ATP <=> Sphingosine 1-phosphate + ADP (R01926, EC 2.7.1.91). Catalysed by sphingosine kinase: Sphk2 (110550495), Sphk1 (110564670).
2. Sphingosine 1-phosphate <=> Ethanolamine phosphate. Sphingosine 1-phosphate <=> Ethanolamine phosphate + Hexadecenal (R06516, EC 4.1.2.27). Catalysed by sphinganine-1-phosphate aldolase: Sgpl1 (110558084).

## Glycosphingolipid biosynthesis, globo-series, LacCer => Gb4Cer (module M00068, complete in this genome)
1. Lactosylceramide <=> Globotriaosylceramide. UDP-D-galactose + Lactosylceramide <=> UDP + Globotriaosylceramide (R05960, EC 2.4.1.228). Catalysed by lactosylceramide 4-alpha-galactosyltransferase: A4galt (110552095).
2. Globotriaosylceramide <=> Globoside. UDP-N-acetyl-D-galactosamine + Globotriaosylceramide <=> UDP + Globoside (R05962, EC 2.4.1.79). Catalysed by galactosylgalactosylglucosylceramide beta-D-acetylgalactosaminyltransferase: B3galnt1 (110555067).

## Glycosphingolipid biosynthesis, lacto-series, LacCer => Lc4Cer (module M00070, complete in this genome)
1. Lactosylceramide <=> Lc3Cer. UDP-N-acetyl-D-glucosamine + Lactosylceramide <=> UDP + Lc3Cer (R05971, EC 2.4.1.206). Catalysed by beta-1,3-N-acetylglucosaminyltransferase 5: B3gnt5 (110564996).
2. Lc3Cer <=> Lc4Cer. UDP-D-galactose + Lc3Cer <=> UDP + Lc4Cer (R06006, EC 2.4.1.86). Catalysed by beta-1,3-galactosyltransferase 5: B3galt5 (110557291); beta-1,3-galactosyltransferase 1: B3galt1 (110557044); beta-1,3-galactosyltransferase 2: B3galt2 (110554691).

## Glycogen degradation, glycogen => glucose-6P (module M00855, complete in this genome)
1. Starch <=> D-Glucose 1-phosphate. Starch + Orthophosphate <=> Amylose + D-Glucose 1-phosphate (R02111, EC 2.4.1.1). Catalysed by glycogen phosphorylase: Pygm (110549368), Pygl (110558839), Pygb (110563571); glycogen debranching enzyme: Agl (110551860).
2. D-Glucose 1-phosphate <=> D-Glucose 6-phosphate (R08639, EC 5.4.2.2). Catalysed by phosphoglucomutase: Pgm1 (110540378).

## GDP-L-Fuc biosynthesis, GDP-Man => GDP-L-Fuc (module M01016, complete in this genome)
1. GDP-mannose <=> GDP-4-dehydro-6-deoxy-D-mannose. GDP-mannose <=> GDP-4-dehydro-6-deoxy-D-mannose + H2O (R00888, EC 4.2.1.47). Catalysed by GDPmannose 4,6-dehydratase: Gmds (110553001).
2. GDP-4-dehydro-6-deoxy-D-mannose <=> GDP-L-fucose. GDP-L-fucose + NADP+ <=> GDP-4-dehydro-6-deoxy-D-mannose + NADPH + H+ (R05692, EC 1.1.1.271). Catalysed by GDP-L-fucose synthase: Gfus (110563138).

## GDP-L-Fuc biosynthesis, L-Fuc => GDP-L-Fuc (module M01001, complete in this genome)
1. L-Fucose <=> L-Fucose 1-phosphate. ATP + L-Fucose <=> ADP + L-Fucose 1-phosphate (R03161, EC 2.7.1.52). Catalysed by fucokinase: Fcsk (110546023).
2. L-Fucose 1-phosphate <=> GDP-L-fucose. GTP + L-Fucose 1-phosphate <=> Diphosphate + GDP-L-fucose (R01951, EC 2.7.7.30). Catalysed by fucose-1-phosphate guanylyltransferase: Fpgt (110540835).

## Bile acid biosynthesis, cholesterol => cholate/chenodeoxycholate (module M00104, partly present)
1. Cholesterol <=> 7alpha-Hydroxycholesterol. Cholesterol + Oxygen + [Reduced NADPH---hemoprotein reductase] <=> 7alpha-Hydroxycholesterol + [Oxidized NADPH---hemoprotein reductase] + H2O (R01463, EC 1.14.14.23). Catalysed by cholesterol 7alpha-monooxygenase: 110541406.
2. 7alpha-Hydroxycholesterol <=> 7alpha-Hydroxycholest-4-en-3-one. 7alpha-Hydroxycholesterol + NAD+ <=> 7alpha-Hydroxycholest-4-en-3-one + NADH + H+ (R04263, EC 1.1.1.181). Catalysed by cholest-5-ene-3beta,7alpha-diol 3beta-dehydrogenase: Hsd3b7 (110559773).
3. 7alpha-Hydroxycholest-4-en-3-one <=> 4-Cholesten-7alpha,12alpha-diol-3-one. 7alpha-Hydroxycholest-4-en-3-one + [Reduced NADPH---hemoprotein reductase] + Oxygen <=> 4-Cholesten-7alpha,12alpha-diol-3-one + [Oxidized NADPH---hemoprotein reductase] + H2O (R04826, EC 1.14.14.139). Catalysed by sterol 12-alpha-hydroxylase: 110554660.
4. 4-Cholesten-7alpha,12alpha-diol-3-one <=> 7alpha,12alpha-Dihydroxy-5beta-cholestan-3-one. 7alpha,12alpha-Dihydroxy-5beta-cholestan-3-one + NADP+ <=> 4-Cholesten-7alpha,12alpha-diol-3-one + NADPH + H+ (R04823, EC 1.3.1.3). Catalysed by 3-oxo-5-beta-steroid 4-dehydrogenase: Akr1d1 (110549234).
5. 7alpha,12alpha-Dihydroxy-5beta-cholestan-3-one <=> 3alpha,7alpha,12alpha-Trihydroxy-5beta-cholestane. Reaction R04824 or R04825. No gene is listed for this step.
6. 3alpha,7alpha,12alpha-Trihydroxy-5beta-cholestane <=> 3alpha,7alpha,12alpha,26-Tetrahydroxy-5beta-cholestane. 3alpha,7alpha,12alpha-Trihydroxy-5beta-cholestane + Oxygen + 2 H+ + 2 Reduced adrenal ferredoxin <=> 3alpha,7alpha,12alpha,26-Tetrahydroxy-5beta-cholestane + H2O + 2 Oxidized adrenal ferredoxin (R04807, EC 1.14.15.15). Catalysed by cholestanetriol 26-monooxygenase: 110566769.
7. 3alpha,7alpha,12alpha,26-Tetrahydroxy-5beta-cholestane <=> 3alpha,7alpha,12alpha-Trihydroxy-5beta-cholestan-26-al (R08759, EC 1.14.15.15). Catalysed by cholestanetriol 26-monooxygenase: 110566769.
8. 3alpha,7alpha,12alpha-Trihydroxy-5beta-cholestan-26-al <=> 3alpha,7alpha,12alpha-Trihydroxy-5beta-cholestanoate. 3alpha,7alpha,12alpha-Trihydroxy-5beta-cholestan-26-al + Oxygen + 2 H+ + 2 Reduced adrenal ferredoxin <=> 3alpha,7alpha,12alpha-Trihydroxy-5beta-cholestanoate + H2O + 2 Oxidized adrenal ferredoxin (R08761, EC 1.14.15.15). Catalysed by cholestanetriol 26-monooxygenase: 110566769.
9. 3alpha,7alpha,12alpha-Trihydroxy-5beta-cholestanoate <=> (25R)-3alpha,7alpha,12alpha-Trihydroxy-5beta-cholestan-26-oyl-CoA. 3alpha,7alpha,12alpha-Trihydroxy-5beta-cholestanoate + ATP + CoA <=> (25R)-3alpha,7alpha,12alpha-Trihydroxy-5beta-cholestan-26-oyl-CoA + AMP + Diphosphate (R08733, EC 6.2.1.7). Catalysed by solute carrier family 27 (fatty acid transporter), member 5: Slc27a5.
10. (25R)-3alpha,7alpha,12alpha-Trihydroxy-5beta-cholestan-26-oyl-CoA <=> (25S)-3alpha,7alpha,12alpha-Trihydroxy-5beta-cholestan-26-oyl-CoA (R08734, EC 5.1.99.4). Catalysed by alpha-methylacyl-CoA racemase: Amacr (110560440).
11. (25S)-3alpha,7alpha,12alpha-Trihydroxy-5beta-cholestan-26-oyl-CoA <=> (24E)-3alpha,7alpha,12alpha-Trihydroxy-5beta-cholest-24-enoyl-CoA. Reaction R08735 (Acox2), as in step 1 of module M00862.
12. (24E)-3alpha,7alpha,12alpha-Trihydroxy-5beta-cholest-24-enoyl-CoA <=> (24R,25R)-3alpha,7alpha,12alpha,24-Tetrahydroxy-5beta-cholestanoyl-CoA. Reaction R04813 (Hsd17b4), as in step 2 of module M00862.
13. (24R,25R)-3alpha,7alpha,12alpha,24-Tetrahydroxy-5beta-cholestanoyl-CoA <=> 3alpha,7alpha,12alpha-Trihydroxy-5beta-24-oxocholestanoyl-CoA. Reaction R04812 (Hsd17b4), as in step 3 of module M00862.
14. 3alpha,7alpha,12alpha-Trihydroxy-5beta-24-oxocholestanoyl-CoA <=> Choloyl-CoA. Reaction R03719 (Scp2), as in step 4 of module M00862.
15. Choloyl-CoA <=> Cholic acid. Choloyl-CoA + H2O <=> Cholic acid + CoA (R07296, EC 3.1.2.27). Catalysed by bile acid-CoA:amino acid N-acyltransferase: 110557337, 110557338; acyl-CoA thioesterase 8: Acot8 (110549372).
16. From the product of step 2: 7alpha-Hydroxycholest-4-en-3-one <=> 7alpha-Hydroxy-5beta-cholestan-3-one. 7alpha-Hydroxy-5beta-cholestan-3-one + NADP+ <=> 7alpha-Hydroxycholest-4-en-3-one + NADPH + H+ (R04817, EC 1.3.1.3). Catalysed by 3-oxo-5-beta-steroid 4-dehydrogenase: Akr1d1.
17. 7alpha-Hydroxy-5beta-cholestan-3-one <=> 3alpha,7alpha-Dihydroxy-5beta-cholestane. Reaction R04818 or R04819. No gene is listed for this step.
18. 3alpha,7alpha-Dihydroxy-5beta-cholestane <=> 3alpha,7alpha,26-Trihydroxy-5beta-cholestane. 3alpha,7alpha-Dihydroxy-5beta-cholestane + Oxygen + 2 H+ + 2 Reduced adrenal ferredoxin <=> 3alpha,7alpha,26-Trihydroxy-5beta-cholestane + H2O + 2 Oxidized adrenal ferredoxin (R04806, EC 1.14.15.15). Catalysed by cholestanetriol 26-monooxygenase: 110566769.
19. 3alpha,7alpha,26-Trihydroxy-5beta-cholestane <=> 3alpha,7alpha-Dihydroxy-5beta-cholestan-26-al (R08758, EC 1.14.15.15). Catalysed by cholestanetriol 26-monooxygenase: 110566769.
20. 3alpha,7alpha-Dihydroxy-5beta-cholestan-26-al <=> 3alpha,7alpha-Dihydroxy-5beta-cholestanate. 3alpha,7alpha-Dihydroxy-5beta-cholestan-26-al + Oxygen + 2 H+ + 2 Reduced adrenal ferredoxin <=> 3alpha,7alpha-Dihydroxy-5beta-cholestanate + H2O + 2 Oxidized adrenal ferredoxin (R08760, EC 1.14.15.15). Catalysed by cholestanetriol 26-monooxygenase: 110566769.
21. 3alpha,7alpha-Dihydroxy-5beta-cholestanate <=> (25R)-3alpha,7alpha-Dihydroxy-5beta-cholestanoyl-CoA. 3alpha,7alpha-Dihydroxy-5beta-cholestanate + ATP + CoA <=> (25R)-3alpha,7alpha-Dihydroxy-5beta-cholestanoyl-CoA + AMP + Diphosphate (R08738, EC 6.2.1.7). Catalysed by solute carrier family 27 (fatty acid transporter), member 5: Slc27a5.
22. (25R)-3alpha,7alpha-Dihydroxy-5beta-cholestanoyl-CoA <=> (25S)-3alpha,7alpha-Dihydroxy-5beta-cholestanoyl-CoA (R08739, EC 5.1.99.4). Catalysed by alpha-methylacyl-CoA racemase: Amacr.
23. (25S)-3alpha,7alpha-Dihydroxy-5beta-cholestanoyl-CoA <=> (24E)-3alpha,7alpha-Dihydroxy-5beta-cholest-24-enoyl-CoA. Reaction R08740 (Acox2), as in step 5 of module M00862.
24. (24E)-3alpha,7alpha-Dihydroxy-5beta-cholest-24-enoyl-CoA <=> (24R,25R)-3alpha,7alpha,24-Trihydroxy-5beta-cholestanoyl-CoA. Reaction R04809 (Hsd17b4), as in step 6 of module M00862.
25. (24R,25R)-3alpha,7alpha,24-Trihydroxy-5beta-cholestanoyl-CoA <=> 3alpha,7alpha-Dihydroxy-5beta-24-oxocholestanoyl-CoA. Reaction R04810 (Hsd17b4), as in step 7 of module M00862.
26. 3alpha,7alpha-Dihydroxy-5beta-24-oxocholestanoyl-CoA <=> Chenodeoxycholoyl-CoA. Reaction R04811 (Scp2), as in step 8 of module M00862.
27. Chenodeoxycholoyl-CoA <=> Chenodeoxycholate. Chenodeoxycholate + CoA <=> Chenodeoxycholoyl-CoA + H2O (R03974, EC 3.1.2.27). Catalysed by bile acid-CoA:amino acid N-acyltransferase: 110557337, 110557338; acyl-CoA thioesterase 8: Acot8.

## GPI-anchor biosynthesis, core oligosaccharide (module M00065, partly present)
1. 1-Phosphatidyl-D-myo-inositol <=> (GlcNAc)1 (Ino-P)1. UDP-N-acetyl-D-glucosamine + 1-Phosphatidyl-D-myo-inositol <=> UDP + G00143 (R05916, EC 2.4.1.198). Catalysed by phosphatidylinositol N-acetylglucosaminyltransferase subunit A: Piga (110539383), 110549096; phosphatidylinositol N-acetylglucosaminyltransferase subunit H: Pigh (110557047); phosphatidylinositol N-acetylglucosaminyltransferase subunit C: Pigc (110556826); phosphatidylinositol N-acetylglucosaminyltransferase subunit Q: Pigq (110548699); phosphatidylinositol N-acetylglucosaminyltransferase subunit P: Pigp (110560964).
2. (GlcNAc)1 (Ino-P)1 <=> (GlcN)1 (Ino-P)1. G00143 + H2O <=> G00144 + Acetate (R05917, EC 3.5.1.89). Catalysed by N-acetylglucosaminylphosphatidylinositol deacetylase: Pigl (110549787).
3. (GlcN)1 (Ino-P)1 <=> (GlcN)1 (Ino(acyl)-P)1. G00144 + Palmitoyl-CoA <=> G00145 + CoA (R05918, EC 2.3.-.-). Catalysed by glucosaminylphosphatidylinositol acyltransferase: Pigw (110555250).
4. (GlcN)1 (Ino(acyl)-P)1 <=> (GlcN)1 (Ino(acyl)-P)1 (Man)1. Dolichyl phosphate D-mannose + G00145 <=> Dolichyl phosphate + G00146 (R05919, EC 2.4.1.-). Catalysed by GPI mannosyltransferase 1 subunit M: Pigm (110556699); GPI mannosyltransferase 1 subunit X: Pigx (110553290).
5. (GlcN)1 (Ino(acyl)-P)1 (Man)1 <=> (GlcN)1 (Ino(acyl)-P)1 (Man)2. G00146 + Dolichyl phosphate D-mannose <=> G13128 + Dolichyl phosphate (R12350, EC 2.4.1.-). Catalysed by GPI mannosyltransferase 2: Pigv (110552377).
6. (GlcN)1 (Ino(acyl)-P)1 (Man)2 <=> (GlcN)1 (Ino(acyl)-P)1 (Man)2 (EtN)1 (P)1. G13128 + Phosphatidylethanolamine <=> G00148 + 1,2-Diacyl-sn-glycerol (R12351, EC 2.7.-.-). Catalysed by GPI ethanolamine phosphate transferase 1: Pign (110558850).
7. (GlcN)1 (Ino(acyl)-P)1 (Man)2 (EtN)1 (P)1 <=> (GlcN)1 (Ino(acyl)-P)1 (Man)3 (EtN)1 (P)1. Dolichyl phosphate D-mannose + G00148 <=> Dolichyl phosphate + G00149 (R05922, EC 2.4.1.-). Catalysed by GPI mannosyltransferase 3: Pigb (110549127).
8. (GlcN)1 (Ino(acyl)-P)1 (Man)3 (EtN)1 (P)1 <=> (GlcN)1 (Ino(acyl)-P)1 (Man)3 (EtN)2 (P)2. Phosphatidylethanolamine + G00149 <=> 1,2-Diacyl-sn-glycerol + G13044 (R08107, EC 2.7.-.-). Catalysed by GPI ethanolamine phosphate transferase 2/3 subunit F: Pigf (110552344); GPI ethanolamine phosphate transferase 3 subunit O: Pigo (110547129).
9. (GlcN)1 (Ino(acyl)-P)1 (Man)3 (EtN)2 (P)2 <=> (GlcN)1 (Ino(acyl)-P)1 (Man)3 (EtN)3 (P)3. Phosphatidylethanolamine + G13044 <=> 1,2-Diacyl-sn-glycerol + G13152 (R12702, EC 2.7.-.-). Catalysed by GPI ethanolamine phosphate transferase 2/3 subunit F: Pigf; ethanolamine phosphate transferase 2 subunit G: Pigg (110553617).

## Photorespiration (module M00532, partly present)
1. D-Ribulose 1,5-bisphosphate <=> 2-Phosphoglycolate + 3-Phospho-D-glycerate. Reaction R03140. No gene is listed for this step.
2. 2-Phosphoglycolate <=> Glycolate. 2-Phosphoglycolate + H2O <=> Glycolate + Orthophosphate (R01334, EC 3.1.3.18). Catalysed by phosphoglycolate phosphatase: Pgp (110553028).
3. Glycolate + Oxygen <=> Glyoxylate + Hydrogen peroxide (R00475, EC 1.1.3.15). Catalysed by (S)-2-hydroxy-acid oxidase: 110563734, 110563736, Hao1 (110564818).
4. Hydrogen peroxide => Oxygen. 2 Hydrogen peroxide <=> Oxygen + 2 H2O (R00009, EC 1.11.1.6). Catalysed by catalase: Cat (110562094).
5. From the product of step 3: Glyoxylate + L-Glutamate <=> 2-Oxoglutarate + Glycine. Glycine + 2-Oxoglutarate <=> Glyoxylate + L-Glutamate (R00372, EC 2.6.1.44). Catalysed by alanine-glyoxylate transaminase / (R)-3-amino-2-methylpropionate-pyruvate transaminase: Agxt2 (110566620); alanine-glyoxylate transaminase / serine-glyoxylate transaminase / serine-pyruvate transaminase: Agxt (110545750).
* Alternative to step 5: Glyoxylate <=> Glycine. L-Alanine + Glyoxylate <=> Pyruvate + Glycine (R00369, EC 2.6.1.44). Catalysed by alanine-glyoxylate transaminase / (R)-3-amino-2-methylpropionate-pyruvate transaminase: Agxt2; alanine-glyoxylate transaminase / serine-glyoxylate transaminase / serine-pyruvate transaminase: Agxt.
6. Glycine <=> L-Serine. Reaction R00945 (Shmt2, Shmt1), as in step 1 of module M00141.
7. L-Serine + Glyoxylate <=> Hydroxypyruvate + Glycine (R00588, EC 2.6.1.45). Catalysed by alanine-glyoxylate transaminase / serine-glyoxylate transaminase / serine-pyruvate transaminase: Agxt.
8. Hydroxypyruvate <=> D-Glycerate. D-Glycerate + NAD+ <=> Hydroxypyruvate + NADH + H+ (R01388, EC 1.1.1.81). Catalysed by glyoxylate/hydroxypyruvate reductase: Grhpr (110558830). Alternatively: D-Glycerate + NADP+ <=> Hydroxypyruvate + NADPH + H+ (R01392, EC 1.1.1.79, 1.1.1.81). Catalysed by glyoxylate/hydroxypyruvate reductase: Grhpr.
9. D-Glycerate <=> 3-Phospho-D-glycerate. Reaction R01514. No gene is listed for this step.
10. From the product of step 7: Glycine <=> Ammonia. Reaction R01221 (Gldc, Dld, Amt, Gcsh), as in step 4 of module M00621.

## Tetrahydrofolate biosynthesis, GTP => THF (module M00126, partly present)
1. GTP <=> Formamidopyrimidine nucleoside triphosphate. Reaction R00428 (Gch1), as in step 1 of module M00842.
2. Formamidopyrimidine nucleoside triphosphate <=> 2,5-Diaminopyrimidine nucleoside triphosphate. Reaction R05046 (Gch1), as in step 2 of module M00842.
3. 2,5-Diaminopyrimidine nucleoside triphosphate <=> 2,5-Diamino-6-(5'-triphosphoryl-3',4'-trihydroxy-2'-oxopentyl)-amino-4-oxopyrimidine. Reaction R05048 (Gch1), as in step 3 of module M00842.
4. 2,5-Diamino-6-(5'-triphosphoryl-3',4'-trihydroxy-2'-oxopentyl)-amino-4-oxopyrimidine <=> 7,8-Dihydroneopterin 3'-triphosphate. Reaction R04639 (Gch1), as in step 4 of module M00842.
5. 7,8-Dihydroneopterin 3'-triphosphate <=> Dihydroneopterin phosphate. Reaction R04638. No gene is listed for this step.
6. Dihydroneopterin phosphate <=> 7,8-Dihydroneopterin. Reaction R04621. No gene is listed for this step.
* Alternative to steps 5-6: 7,8-Dihydroneopterin 3'-triphosphate <=> 7,8-Dihydroneopterin. 7,8-Dihydroneopterin 3'-triphosphate + 3 H2O <=> 7,8-Dihydroneopterin + 3 Orthophosphate (R04620, EC 3.1.3.1). Catalysed by alkaline phosphatase: 110543023, 110543025, 110543026, Alpl (110545003), 110552959.
7. 7,8-Dihydroneopterin <=> 6-(Hydroxymethyl)-7,8-dihydropterin. Reaction R03504. No gene is listed for this step.
8. 6-(Hydroxymethyl)-7,8-dihydropterin <=> 6-Hydroxymethyl-7,8-dihydropterin diphosphate. Reaction R03503. No gene is listed for this step.
9. From the product of step 7: 6-(Hydroxymethyl)-7,8-dihydropterin <=> Dihydropteroate. Reaction R03066. No gene is listed for this step.
10. From the product of step 8: 6-Hydroxymethyl-7,8-dihydropterin diphosphate <=> Dihydropteroate. Reaction R03067. No gene is listed for this step.
11. Dihydropteroate <=> Dihydrofolate. ATP + Dihydropteroate + L-Glutamate <=> ADP + Orthophosphate + Dihydrofolate (R02237, EC 6.3.2.17). Catalysed by folylpolyglutamate synthase: Fpgs (110563468).
12. Dihydrofolate <=> Tetrahydrofolate. Tetrahydrofolate + NAD+ <=> Dihydrofolate + NADH + H+ (R00936, EC 1.5.1.3). Catalysed by dihydrofolate reductase: Dhfr (110546896). Alternatively: Tetrahydrofolate + NADP+ <=> Dihydrofolate + NADPH + H+ (R00939, EC 1.5.1.3). Catalysed by dihydrofolate reductase: Dhfr.

## Methionine salvage pathway (module M00034, partly present)
1. L-Methionine <=> S-Adenosyl-L-methionine. Reaction R00177 (Mat2b, Mat2a, Mat1a), as in step 1 of module M00035.
2. S-Adenosyl-L-methionine <=> S-Adenosylmethioninamine. S-Adenosyl-L-methionine + H+ <=> S-Adenosylmethioninamine + CO2 (R00178, EC 4.1.1.50). Catalysed by S-adenosylmethionine decarboxylase: Amd1 (110549522).
3. S-Adenosylmethioninamine <=> 5'-Methylthioadenosine. S-Adenosylmethioninamine + Putrescine <=> 5'-Methylthioadenosine + Spermidine (R01920, EC 2.5.1.16). Catalysed by spermidine synthase: Srm (110548133).
4. 5'-Methylthioadenosine <=> 5-Methylthio-D-ribose. Reaction R01401. No gene is listed for this step.
5. 5-Methylthio-D-ribose <=> S-Methyl-5-thio-D-ribose 1-phosphate. Reaction R04143. No gene is listed for this step.
* Alternative to steps 4-5: 5'-Methylthioadenosine <=> S-Methyl-5-thio-D-ribose 1-phosphate. 5'-Methylthioadenosine + Orthophosphate <=> Adenine + S-Methyl-5-thio-D-ribose 1-phosphate (R01402, EC 2.4.2.28). Catalysed by 5'-methylthioadenosine phosphorylase: Mtap (110554387); purine-nucleoside/S-methyl-5'-thioadenosine phosphorylase / adenosine deaminase: Lacc1.
6. S-Methyl-5-thio-D-ribose 1-phosphate <=> S-Methyl-5-thio-D-ribulose 1-phosphate (R04420, EC 5.3.1.23). Catalysed by methylthioribose-1-phosphate isomerase: Mri1 (110545852).
7. S-Methyl-5-thio-D-ribulose 1-phosphate <=> 2,3-Diketo-5-methylthiopentyl-1-phosphate. S-Methyl-5-thio-D-ribulose 1-phosphate <=> 2,3-Diketo-5-methylthiopentyl-1-phosphate + H2O (R07392, EC 4.2.1.109). Catalysed by methylthioribulose-1-phosphate dehydratase: Apip (110560532).
8. 2,3-Diketo-5-methylthiopentyl-1-phosphate <=> 2-Hydroxy-3-keto-5-methylthiopentenyl-1-phosphate. Reaction R07393. No gene is listed for this step.
9. 2-Hydroxy-3-keto-5-methylthiopentenyl-1-phosphate <=> 1,2-Dihydroxy-5-(methylthio)pent-1-en-3-one. Reaction R07394. No gene is listed for this step.
* Alternative to steps 8-9: 2,3-Diketo-5-methylthiopentyl-1-phosphate <=> 1,2-Dihydroxy-5-(methylthio)pent-1-en-3-one. 2,3-Diketo-5-methylthiopentyl-1-phosphate + H2O <=> 1,2-Dihydroxy-5-(methylthio)pent-1-en-3-one + Orthophosphate (R07395, EC 3.1.3.77). Catalysed by enolase-phosphatase E1: Enoph1 (110553881).
10. 1,2-Dihydroxy-5-(methylthio)pent-1-en-3-one <=> 4-Methylthio-2-oxobutanoic acid. Reaction R07364. No gene is listed for this step.
11. 4-Methylthio-2-oxobutanoic acid <=> L-Methionine. 4-Methylthio-2-oxobutanoic acid + L-Glutamate <=> L-Methionine + 2-Oxoglutarate (R07396, EC 2.6.1.5). Catalysed by tyrosine aminotransferase: Tat.

## C19-Steroid hormone biosynthesis (androgen backdoor pathway), pregnenolone => androsterone => dihydrotestosterone (module M00977, partly present)
1. Pregnenolone <=> 17alpha-Hydroxypregnenolone. Reaction R03783 (110556807), as in step 1 of module M00110.
2. 17alpha-Hydroxypregnenolone <=> 17alpha-Hydroxyprogesterone. 17alpha-Hydroxypregnenolone + NAD+ <=> 17alpha-Hydroxyprogesterone + NADH + H+ (R03327, EC 1.1.1.145, 5.3.3.1). Catalysed by 3beta-hydroxy-Delta5-steroid dehydrogenase / steroid Delta-isomerase: 110542496, 110543775, 110544885, 110544899, 110563733, 110563735, 132656956, 132656957, 132656958, 132656961, 132656962, 132656967, 132657118.
3. 17alpha-Hydroxyprogesterone <=> 5alpha-Pregnan-17alpha-ol-3,20-dione. 5alpha-Pregnan-17alpha-ol-3,20-dione + NADP+ <=> 17alpha-Hydroxyprogesterone + NADPH + H+ (R13215, EC 1.3.1.22). Catalysed by 3-oxo-5-alpha-steroid 4-dehydrogenase 1: Srd5a1.
4. 5alpha-Pregnan-17alpha-ol-3,20-dione <=> 5alpha-Pregnane-3alpha,17alpha-diol-20-one. Reaction R13216 or R13217. No gene is listed for this step.
5. 5alpha-Pregnane-3alpha,17alpha-diol-20-one <=> Androsterone. 5alpha-Pregnane-3alpha,17alpha-diol-20-one + [Reduced NADPH---hemoprotein reductase] + Oxygen <=> Androsterone + Acetate + [Oxidized NADPH---hemoprotein reductase] + H2O (R13218, EC 1.14.14.32). Catalysed by steroid 17alpha-monooxygenase / 17alpha-hydroxyprogesterone deacetylase: 110556807.
6. Androsterone <=> Androstan-3alpha,17beta-diol. Androstan-3alpha,17beta-diol + NAD+ <=> Androsterone + NADH + H+ (R13039, EC 1.1.1.51, 1.1.1.-). Catalysed by aldo-keto reductase family 1 member C3: 110560700; hydroxysteroid 17beta dehydrogenase 11: 110541411. Alternatively: Androsterone + NADPH + H+ <=> Androstan-3alpha,17beta-diol + NADP+ (R13219, EC 1.1.1.51, 1.1.1.64). Catalysed by aldo-keto reductase family 1 member C3: 110560700; testosterone 17beta-dehydrogenase (NADP+): Hsd17b3.
7. Androstan-3alpha,17beta-diol <=> Dihydrotestosterone. Androstan-3alpha,17beta-diol + NAD+ <=> Dihydrotestosterone + NADH + H+ (R04330, EC 1.1.1.-). Catalysed by 11-cis-retinol dehydrogenase / 3alpha-hydroxysteroid dehydrogenase: Rdh5 (110563162); retinol dehydrogenase / 3alpha-hydroxysteroid dehydrogenase: Dhrs9 (110547782).

## De novo pyrimidine biosynthesis, glutamine (+ PRPP) => UMP (module M00051, partly present)
1. L-Glutamine <=> Carbamoyl phosphate. 2 ATP + L-Glutamine + HCO3- + H2O <=> 2 ADP + Orthophosphate + L-Glutamate + Carbamoyl phosphate (R00575, EC 6.3.5.5). Catalysed by carbamoyl-phosphate synthase / aspartate carbamoyltransferase / dihydroorotase: Cad (110547690).
2. Carbamoyl phosphate <=> N-Carbamoyl-L-aspartate. Carbamoyl phosphate + L-Aspartate <=> Orthophosphate + N-Carbamoyl-L-aspartate (R01397, EC 2.1.3.2). Catalysed by carbamoyl-phosphate synthase / aspartate carbamoyltransferase / dihydroorotase: Cad.
3. N-Carbamoyl-L-aspartate <=> (S)-Dihydroorotate. (S)-Dihydroorotate + H2O <=> N-Carbamoyl-L-aspartate (R01993, EC 3.5.2.3). Catalysed by carbamoyl-phosphate synthase / aspartate carbamoyltransferase / dihydroorotase: Cad.
4. (S)-Dihydroorotate <=> Orotate. (S)-Dihydroorotate + Quinone <=> Orotate + Hydroquinone (R01868, EC 1.3.5.2). Catalysed by dihydroorotate dehydrogenase: Dhodh (110561429).
5. Orotate + 5-Phospho-alpha-D-ribose 1-diphosphate <=> Orotidine 5'-phosphate. Orotidine 5'-phosphate + Diphosphate <=> Orotate + 5-Phospho-alpha-D-ribose 1-diphosphate (R01870, EC 2.4.2.10). Catalysed by uridine monophosphate synthetase: Umps (110550409).
6. Orotidine 5'-phosphate <=> UMP. Orotidine 5'-phosphate <=> UMP + CO2 (R00965, EC 4.1.1.23). Catalysed by uridine monophosphate synthetase: Umps.

## Malonate semialdehyde pathway, propanoyl-CoA => acetyl-CoA (module M00013, partly present)
1. Propanoyl-CoA <=> Propenoyl-CoA. Electron-transferring flavoprotein + Propanoyl-CoA <=> Reduced electron-transferring flavoprotein + Propenoyl-CoA (R04432, EC 1.3.8.1). Catalysed by butyryl-CoA dehydrogenase: Acads. Alternatively: Propanoyl-CoA + Oxygen <=> Propenoyl-CoA + Hydrogen peroxide (R12356, EC 1.3.3.6). Catalysed by acyl-CoA oxidase: Acox1, Acox3.
2. Propenoyl-CoA <=> 3-Hydroxypropionyl-CoA. 3-Hydroxypropionyl-CoA <=> Propenoyl-CoA + H2O (R03045, EC 4.2.1.17). Catalysed by enoyl-CoA hydratase: Echs1; enoyl-CoA hydratase / 3-hydroxyacyl-CoA dehydrogenase / 3,2-trans-enoyl-CoA isomerase: Ehhadh; enoyl-CoA hydratase / long-chain 3-hydroxyacyl-CoA dehydrogenase: Hadha.
3. 3-Hydroxypropionyl-CoA <=> 3-Hydroxypropanoate. 3-Hydroxypropanoate + CoA <=> 3-Hydroxypropionyl-CoA + H2O (R03158, EC 3.1.2.4). Catalysed by 3-hydroxyisobutyryl-CoA hydrolase: Hibch (110555828).
4. 3-Hydroxypropanoate <=> 3-Oxopropanoate. Reaction R01608. No gene is listed for this step.
5. 3-Oxopropanoate <=> Acetyl-CoA. 3-Oxopropanoate + CoA + NAD+ <=> Acetyl-CoA + CO2 + NADH + H+ (R00705, EC 1.2.1.18, 1.2.1.27). Catalysed by malonate-semialdehyde dehydrogenase (acetylating) / methylmalonate-semialdehyde dehydrogenase: Aldh6a1 (110546934). Alternatively: 3-Oxopropanoate + CoA + NADP+ <=> Acetyl-CoA + CO2 + NADPH + H+ (R00706, EC 1.2.1.18). Catalysed by malonate-semialdehyde dehydrogenase (acetylating) / methylmalonate-semialdehyde dehydrogenase: Aldh6a1.

## Heme biosynthesis, bacteria, glutamyl-tRNA => coproporphyrin III => heme (module M00926, partly present)
1. L-Glutamyl-tRNA(Glu) <=> (S)-4-Amino-5-oxopentanoate. Reaction R04109. No gene is listed for this step.
2. (S)-4-Amino-5-oxopentanoate <=> 5-Aminolevulinate. Reaction R02272. No gene is listed for this step.
3. 5-Aminolevulinate <=> Porphobilinogen. Reaction R00036 (Alad), as in step 2 of module M00868.
4. Porphobilinogen <=> Hydroxymethylbilane. Reaction R00084 (Hmbs), as in step 3 of module M00868.
5. Hydroxymethylbilane <=> Uroporphyrinogen III. Reaction R03165 (Uros), as in step 4 of module M00868.
6. Uroporphyrinogen III <=> Coproporphyrinogen III. Reaction R03197 (Urod), as in step 5 of module M00868.
7. Coproporphyrinogen III <=> Coproporphyrin III. Coproporphyrinogen III + 3 Oxygen <=> Coproporphyrin III + 3 Hydrogen peroxide (R04178, EC 1.3.3.15). Catalysed by protoporphyrinogen/coproporphyrinogen III oxidase: Ppox.
8. Coproporphyrin III <=> Fe-coproporphyrin III. Fe-coproporphyrin III + 2 H+ <=> Coproporphyrin III + Fe2+ (R11329, EC 4.99.1.9). Catalysed by protoporphyrin/coproporphyrin ferrochelatase: Fech.
9. Fe-coproporphyrin III <=> Heme. Reaction R11522. No gene is listed for this step.

## Ubiquinone biosynthesis, eukaryotes, 4-hydroxybenzoate + polyprenyl-PP => ubiquinone (module M00128, partly present)
1. 4-Hydroxybenzoate + all-trans-Polyprenyl diphosphate <=> 4-Hydroxy-3-polyprenylbenzoate. all-trans-Polyprenyl diphosphate + 4-Hydroxybenzoate <=> 4-Hydroxy-3-polyprenylbenzoate + Diphosphate (R05000, EC 2.5.1.39). Catalysed by 4-hydroxybenzoate polyprenyltransferase: Coq2 (110553875).
